One subsystem of Halo_GEM_v1.1 (Halo-GEM), a genome-scale metabolic model of an organism that the file does not name: 3 reactions and 1 gene.

1. lipoyl synthase, EC 2.8.1.8
   2 Reduced-2Fe-2S-Ferredoxins + 2 S-Adenosyl-L-methionine + 2 S-sulfanyl-[sulfur acceptor] + a [pyruvate dehydrogenase E2 protein] N6-octanoyl-L-lysine -> 2 5'-Deoxyadenosine + 2 L-Methionine + 2 Oxidized-2Fe-2S-Ferredoxins + Pyruvate-dehydrogenase-lipoate + 2 Unsulfurated-Sulfur-Acceptors  (cytosol)
   Genes: TD01GL001570

2. lipoyl synthase, EC 2.8.1.8
   N(6)-octanoyl-L-lysine residue + 2 Reduced-2Fe-2S-Ferredoxins + 2 S-Adenosyl-L-methionine + 2 S-sulfanyl-[sulfur acceptor] -> 2 5'-Deoxyadenosine + 2 L-Methionine + 2 Oxidized-2Fe-2S-Ferredoxins + PROTEIN-LIPOYLLYSINE + 2 Unsulfurated-Sulfur-Acceptors  (cytosol)
   Genes: TD01GL001570

3. lipoyl synthase, EC 2.8.1.8
   2 Reduced-2Fe-2S-Ferredoxins + 2 S-Adenosyl-L-methionine + 2 S-sulfanyl-[sulfur acceptor] + a [2-oxoglutarate-dehydrogenase E2 protein] N6-octanoyl-L-lysine -> 2 5'-Deoxyadenosine + 2 L-Methionine + 2 Oxidized-2Fe-2S-Ferredoxins + Oxo-glutarate-dehydrogenase-lipoyl + 2 Unsulfurated-Sulfur-Acceptors  (cytosol)
   Genes: TD01GL001570

Subsystem: lipoate biosynthesis and incorporation IV (yeast)